380_genome (pavan-kumar-s/community_modelling): propanoyl-CoA degradation II
Organism: an organism or community that the file does not name
6 reactions and 1 gene.

1. 3-Hydroxypropionyl-CoA hydro-lyase (rxn02181_c0), EC 4.2.1.116
   3-Hydroxypropanoyl-CoA <-> H2O + Acrylyl-CoA  (cytosol)
   KEGG R03045; MetaNetX MNXR100691

2. acyl-CoA oxidase (octadecanoyl-CoA), peroxisomal (rxn09475_c0), EC 1.3.3.6
   H+ + O2 + strcoa -> H2O2 + (2E)-Octadecenoyl-CoA  (cytosol)
   Genes: NODE_6_229229_230272

3. acyl-CoA oxidase (hexadecanoyl-CoA), peroxisomal (rxn09476_c0), EC 1.3.3.6
   O2 + Palmitoyl-CoA -> H2O2 + (2E)-Hexadecenoyl-CoA  (cytosol)
   Genes: NODE_6_229229_230272

4. acyl-CoA oxidase (rxn09477_c0), EC 1.3.3.6
   O2 + Myristoyl-CoA -> H2O2 + (2E)-Tetradecenoyl-CoA  (cytosol)
   Genes: NODE_6_229229_230272

5. acyl-CoA oxidase (dodecanoyl-CoA), peroxisomal (rxn09478_c0), EC 1.3.3.6
   O2 + Lauroyl-CoA -> H2O2 + (2E)-Dodecenoyl-CoA  (cytosol)
   Genes: NODE_6_229229_230272

6. acyl-CoA oxidase (decanoyl-CoA), peroxisomal (rxn09479_c0), EC 1.3.3.6
   O2 + Decanoyl-CoA -> H2O2 + (2E)-Decenoyl-CoA  (cytosol)
   Genes: NODE_6_229229_230272